Fatty acid biosynthesis in Helicobacter pylori HPAG1
Subsystem of 357544.13 (emmamglass/PATHGENN), a genome-scale metabolic model of Helicobacter pylori HPAG1. It holds 39 reactions and 11 genes.
The model file names no subsystems; reactions are grouped by the subsystem or pathway that their identifiers have in BiGG, VMH, KEGG or MetaCyc, so a group may be only a fragment of its pathway.
Identifiers like ful:C4N20_00865 are KEGG genes, often of other species, which seem to stand in for this genome's matching genes.

1. Acyl-Coenzyme A Ligase, EC 6.2.1.3
   ATP + CoA + Palmitate → PPi + AMP + H+ + Palmitoyl-CoA  (cytosol)
   Genes: ful:C4N20_00865

2. ACCOACr, EC 6.4.1.2
   ATP + Acetyl-CoA + H2CO3 → Malonyl-CoA + ADP + Phosphate + H+  (cytosol)
   Genes: hpa:HPAG1_0934 or hpa:HPAG1_1022 or hpa:HPAG1_1021 or hpa:HPAG1_0535

3. FabD, EC 2.3.1.39, 2.3.1.85, 2.3.1.86
   H+ + Malonyl-CoA + ACP ⇌ CoA + Malonyl-acyl-carrierprotein-  (cytosol)
   Genes: hpa:HPAG1_0091

4. 3-oxo-hexanoyl-[acyl-carrier protein] synthase, EC 2.3.1.179, 2.3.1.180, 2.3.1.41
   Butyryl-ACP + Malonyl-acyl-carrierprotein- ⇌ 3-Oxohexanoyl-[acp] + CO2 + ACP  (cytosol)
   Genes: hpa:HPAG1_0536

5. 3-Hydroxyhexanoyl-[Acyl-Carrier Protein] Reductase, EC 1.1.1.100, 2.3.1.85, 2.3.1.86
   D-3-Hydroxyhexanoyl-[acp] + NADP ⇌ NADPH + 3-Oxohexanoyl-[acp]  (cytosol)
   Genes: pmx:PERMA_1399 or hpa:HPAG1_0540

6. 3-oxoacyl-[acyl-carrier-protein] synthase, EC 2.3.1.179, 2.3.1.180, 2.3.1.41
   Myristoyl-ACP + Malonyl-acyl-carrierprotein- ⇌ 3-oxohexadecanoyl-acp + CO2 + ACP  (cytosol)
   Genes: hpa:HPAG1_0536

7. (3R)-3-Hydroxypalmitoyl-[acyl-carrier-protein]:NADP+ oxidoreductase, EC 1.1.1.100, 2.3.1.85, 2.3.1.86
   R-3-hydroxypalmitoyl-acyl-carrierprotein- + NADP + 2 H+ ⇌ NADPH + 3-oxohexadecanoyl-acp  (cytosol)
   Genes: pmx:PERMA_1399 or hpa:HPAG1_0540

8. 3-oxo-decanoyl-[acyl-carrier protein] synthase, EC 2.3.1.179, 2.3.1.180, 2.3.1.41
   Octanoyl-ACP + Malonyl-acyl-carrierprotein- ⇌ 3-oxodecanoyl-acp + CO2 + ACP  (cytosol)
   Genes: hpa:HPAG1_0536

9. (3R)-3-Hydroxydecanoyl-[acyl-carrier-protein]:NADP+ oxidoreductase, EC 1.1.1.100, 2.3.1.85, 2.3.1.86
   (R)-3-Hydroxydecanoyl-[acyl-carrier protein] + NADP ⇌ NADPH + H+ + 3-oxodecanoyl-acp  (cytosol)
   Genes: pmx:PERMA_1399 or hpa:HPAG1_0540

10. Beta-Ketoacyl-Acp Synthetase, EC 2.3.1.179, 2.3.1.180, 2.3.1.41
   Dodecanoyl-ACP + Malonyl-acyl-carrierprotein- ⇌ 3-oxotetradecanoyl-acp + CO2 + ACP  (cytosol)
   Genes: hpa:HPAG1_0536

11. 3-Oxo-Meristoyl-[Acyl-Carrier Protein] Reductase, EC 1.1.1.100, 2.3.1.85, 2.3.1.86
   NADP + HMA ⇌ NADPH + 3-oxotetradecanoyl-acp  (cytosol)
   Genes: pmx:PERMA_1399 or hpa:HPAG1_0540

12. 3-oxo-octanoyl-[acyl-carrier protein] synthase, EC 2.3.1.179, 2.3.1.180, 2.3.1.41
   Hexanoyl-ACP + H+ + Malonyl-acyl-carrierprotein- ⇌ 3-oxooctanoyl-acp + CO2 + ACP  (cytosol)
   Genes: hpa:HPAG1_0536

13. (3R)-3-Hydroxyoctanoyl-[acyl-carrier-protein]:NADP+ oxidoreductase, EC 1.1.1.100, 2.3.1.85, 2.3.1.86
   (R)-3-Hydroxyoctanoyl-[acyl-carrier protein] + NADP ⇌ NADPH + H+ + 3-oxooctanoyl-acp  (cytosol)
   Genes: pmx:PERMA_1399 or hpa:HPAG1_0540

14. Acetoacetyl-[Acyl-Carrier Protein] Synthase, EC 2.3.1.179, 2.3.1.180, 2.3.1.41
   Acetyl-ACP + Malonyl-acyl-carrierprotein- ⇌ Acetoacetyl-ACP + CO2 + ACP  (cytosol)
   Genes: hpa:HPAG1_0536

15. (3R)-3-Hydroxybutanoyl-[acyl-carrier protein]:NADP+ oxidoreductase, EC 1.1.1.100, 2.3.1.85, 2.3.1.86
   (R)-3-Hydroxybutanoyl-[acyl-carrier protein] + NADP ⇌ NADPH + Acetoacetyl-ACP  (cytosol)
   Genes: pmx:PERMA_1399 or hpa:HPAG1_0540

16. 3-oxo-dodecanoyl-[acyl-carrier protein] synthase, EC 2.3.1.179, 2.3.1.180, 2.3.1.41
   Decanoyl-ACP + Malonyl-acyl-carrierprotein- ⇌ 3-oxododecanoyl-acp + CO2 + ACP  (cytosol)
   Genes: hpa:HPAG1_0536

17. 3-Oxo-Dodecanoyl-[Acyl-Carrier Protein] Reductase, EC 1.1.1.100, 2.3.1.85, 2.3.1.86
   D-3-Hydroxydodecanoyl-[acp] + NADP ⇌ NADPH + 3-oxododecanoyl-acp  (cytosol)
   Genes: pmx:PERMA_1399 or hpa:HPAG1_0540

18. 3-Oxoacyl-[Acyl-Carrier-Protein] Synthase Homolog, EC 2.3.1.-, 2.3.1.179, 2.3.1.41
   hexadecanoyl-acp + H+ + Malonyl-acyl-carrierprotein- ⇌ 3-Oxostearoyl-[acp] + CO2 + ACP  (cytosol)
   Genes: hpa:HPAG1_0536

19. C-acyltransferase(decarboxylating, oxoacyl- and enoyl-reducing), EC 1.3.1.9, 2.3.1.86
   NAD + Myristoyl-ACP ⇌ (2E)-Tetradecenoyl-[acp] + NADH + 2 H+  (cytosol)
   Genes: hpa:HPAG1_0189

20. C-acyltransferase(decarboxylating, oxoacyl- and enoyl-reducing and, EC 1.3.1.10, 2.3.1.85
   NADP + Myristoyl-ACP ⇌ NADPH + 2 H+ + (2E)-Tetradecenoyl-[acp]  (cytosol)
   Genes: hpa:HPAG1_0189

21. Fatty-Acid Synthase, EC 2.3.1.85, 2.3.1.86, 4.2.1.59
   HMA ⇌ H2O + (2E)-Tetradecenoyl-[acp]  (cytosol)
   Genes: hpa:HPAG1_1322

22. Fatty-Acid Synthase, EC 2.3.1.85, 2.3.1.86, 4.2.1.58
   (R)-3-Hydroxyoctanoyl-[acyl-carrier protein] ⇌ H2O + (2E)-Octenoyl-[acp]  (cytosol)
   Genes: hpa:HPAG1_1322

23. Enoyl-[Acyl-Carrier-Protein] Reductase (Nadph) (N-C8:0), EC 1.3.1.10, 1.3.1.39, 2.3.1.85
   (2E)-Octenoyl-[acp] + NADPH + H+ ⇌ NADP + Octanoyl-ACP  (cytosol)
   Genes: hpa:HPAG1_0189

24. Trans Oct-2-Enoyl-[Acp] Reductase, EC 1.3.1.9, 2.3.1.86
   NAD + Octanoyl-ACP ⇌ NADH + H+ + (2E)-Octenoyl-[acp]  (cytosol)
   Genes: hpa:HPAG1_0189

25. Fatty-Acid Synthase, EC 2.3.1.85, 2.3.1.86, 4.2.1.58
   D-3-Hydroxyhexanoyl-[acp] ⇌ H2O + (2E)-Hexenoyl-[acp]  (cytosol)
   Genes: hpa:HPAG1_1322

26. Enoyl-[Acyl-Carrier-Protein] Reductase (Nadph) (N-C6:0), EC 1.3.1.10, 1.3.1.39, 2.3.1.85
   (2E)-Hexenoyl-[acp] + NADPH + H+ ⇌ NADP + Hexanoyl-ACP  (cytosol)
   Genes: hpa:HPAG1_0189

27. Trans Hex-2-Enoyl-[Acp]-Reductase, EC 1.3.1.9, 2.3.1.86
   NAD + Hexanoyl-ACP ⇌ NADH + H+ + (2E)-Hexenoyl-[acp]  (cytosol)
   Genes: hpa:HPAG1_0189

28. Fatty-Acid Synthase, EC 2.3.1.85, 2.3.1.86, 4.2.1.58
   (R)-3-Hydroxydecanoyl-[acyl-carrier protein] ⇌ H2O + H+ + (2E)-Decenoyl-[acp]  (cytosol)
   Genes: hpa:HPAG1_1322

29. 2enoyl-acp reductase (c10:0), EC 1.3.1.9, 2.3.1.86
   NAD + Decanoyl-ACP ⇌ (2E)-Decenoyl-[acp] + NADH + 2 H+  (cytosol)
   Genes: hpa:HPAG1_0189

30. Enoyl-[Acyl-Carrier-Protein] Reductase (Nadph) (N-C10:0), EC 1.3.1.10, 2.3.1.85
   NADPH + 2 H+ + (2E)-Decenoyl-[acp] ⇌ NADP + Decanoyl-ACP  (cytosol)
   Genes: hpa:HPAG1_0189

31. Crotonoyl-[Acyl-Carrier-Protein] Hydratase, EC 4.2.1.58
   (R)-3-Hydroxybutanoyl-[acyl-carrier protein] ⇌ H2O + But-2-enoyl-[acyl-carrier protein]  (cytosol)
   Genes: hpa:HPAG1_1322

32. 2enoyl-acp reductase (c4:0), EC 1.3.1.9, 2.3.1.86
   NAD + Butyryl-ACP ⇌ But-2-enoyl-[acyl-carrier protein] + NADH + 2 H+  (cytosol)
   Genes: hpa:HPAG1_0189

33. Enoyl-[Acyl-Carrier-Protein] Reductase (Nadph) (N-C4:0), EC 1.3.1.10
   NADPH + 2 H+ + But-2-enoyl-[acyl-carrier protein] ⇌ NADP + Butyryl-ACP  (cytosol)
   Genes: hpa:HPAG1_0189

34. Fatty-Acid Synthase, EC 2.3.1.85, 2.3.1.86, 4.2.1.58
   D-3-Hydroxydodecanoyl-[acp] ⇌ H2O + (2E)-Dodecenoyl-[acp]  (cytosol)
   Genes: hpa:HPAG1_1322

35. Trans Dodec-2-Enoyl-[Acp] Reductase, EC 1.3.1.9, 2.3.1.86
   NAD + Dodecanoyl-ACP ⇌ (2E)-Dodecenoyl-[acp] + NADH + 2 H+  (cytosol)
   Genes: hpa:HPAG1_0189

36. Enoyl-[Acyl-Carrier-Protein] Reductase (Nadph) (N-C12:0), EC 1.3.1.10, 1.3.1.39, 2.3.1.85
   NADPH + 2 H+ + (2E)-Dodecenoyl-[acp] ⇌ NADP + Dodecanoyl-ACP  (cytosol)
   Genes: hpa:HPAG1_0189

37. Fatty-Acid Synthase, EC 2.3.1.85, 2.3.1.86, 4.2.1.61
   2 H+ + R-3-hydroxypalmitoyl-acyl-carrierprotein- ⇌ H2O + (2E)-Hexadecenoyl-[acp]  (cytosol)
   Genes: hpa:HPAG1_1322

38. Hexadecanoyl-[Acyl-Carrier Protein:Malonyl-Coa, EC 1.3.1.10, 2.3.1.85
   (2E)-Hexadecenoyl-[acp] + NADPH + H+ ⇌ NADP + hexadecanoyl-acp  (cytosol)
   Genes: hpa:HPAG1_0189

39. 2enoyl-acp reductase (c16:0), EC 1.3.1.9, 2.3.1.86
   NAD + hexadecanoyl-acp ⇌ NADH + H+ + (2E)-Hexadecenoyl-[acp]  (cytosol)
   Genes: hpa:HPAG1_0189